Terpenoid backbone biosynthesis in an organism or community that the file does not name
Subsystem of bin23.fa_assembly.RAST.mdl (vicru93/Community-scale-metabolic-modelling-in-AD), a genome-scale metabolic model of an organism or community that the file does not name. It holds 10 reactions and 12 genes.
The model file names no subsystems; reactions are grouped by the subsystem or pathway that their identifiers have in BiGG, VMH, KEGG or MetaCyc, so a group may be only a fragment of its pathway.

reaction | equation | compartment | EC | gene rule | PMID
rxn03958_c0: 1-Deoxy-D-xylulose-5-phosphate isomeroreductase | NADP + 2-C-methyl-D-erythritol4-phosphate <-> NADPH + H+ + 1-deoxy-D-xylulose5-phosphate | cytosol | 1.1.1.267 | bin23.fa_assembly.RAST.CDS.607 and bin23.fa_assembly.RAST.CDS.607_mRNA | -
rxn03907_c0: CTP: 2-C-Methyl-D-erythritol 4-phosphate cytidylyltransferase | CTP + 2-C-methyl-D-erythritol4-phosphate -> PPi + 4--cytidine5-diphospho-2-C-methyl-D-erythritol | cytosol | 2.7.7.60 | bin23.fa_assembly.RAST.CDS.1478 and bin23.fa_assembly.RAST.CDS.1478_mRNA | -
rxn03908_c0: ATP:4-(Cytidine 5'-diphospho)-2-C-methyl-D-erythritol 2-phosphotransferase | ATP + 4--cytidine5-diphospho-2-C-methyl-D-erythritol -> ADP + H+ + 2-phospho-4--cytidine5-diphospho-2-C-methyl-D-erythritol | cytosol | 2.7.1.148 | bin23.fa_assembly.RAST.CDS.2134 and bin23.fa_assembly.RAST.CDS.2134_mRNA | -
rxn03910_c0: 2-Phospho-4-(cytidine 5'-diphospho)-2-C-methyl-D-erythritol CMP-lyase (cyclizing) | 2-phospho-4--cytidine5-diphospho-2-C-methyl-D-erythritol <-> CMP + 2-C-methyl-D-erythritol2-4-cyclodiphosphate | cytosol | 4.6.1.12 | bin23.fa_assembly.RAST.CDS.2163 and bin23.fa_assembly.RAST.CDS.2163_mRNA | -
rxn08352_c0: 1-hydroxy-2-methyl-2-(E)-butenyl 4-diphosphate reductase (dmpp) | NADH + H+ + 1-Hydroxy-2-methyl-2-butenyl 4-diphosphate -> DMAPP + H2O + NAD | cytosol | 1.17.1.2 | - | -
rxn01213_c0: Dimethylallyl-diphosphate:isopentenyl-diphosphate | Isopentenyldiphosphate + DMAPP -> PPi + H+ + Geranyldiphosphate | cytosol | 2.5.1.1 | - | -
rxn01466_c0: Geranyl-diphosphate:isopentenyl-diphosphate geranyltrans-transferase | Isopentenyldiphosphate + Geranyldiphosphate -> PPi + H+ + Farnesyldiphosphate | cytosol | 2.5.1.10 | bin23.fa_assembly.RAST.CDS.1984 and bin23.fa_assembly.RAST.CDS.1984_mRNA | -
rxn16108_c0: (2E,6E)-farnesyl-diphosphate:isopentenyl-diphosphate farnesyltranstransferase (adding 4 isopentenyl units) | 4 Isopentenyldiphosphate + Farnesyldiphosphate -> 4 PPi + 4 H+ + all-trans-Heptaprenyl diphosphate | cytosol | 2.5.1.30 | bin23.fa_assembly.RAST.CDS.781 and bin23.fa_assembly.RAST.CDS.781_mRNA | -
rxn04113_c0: isopentenyl-diphosphate:NAD(P)+ oxidoreductase | NADPH + H+ + 1-Hydroxy-2-methyl-2-butenyl 4-diphosphate -> H2O + NADP + Isopentenyldiphosphate | cytosol | 1.17.1.2 | - | -
rxn03892_c0: PPTT | Isopentenyldiphosphate + pendp -> PPi + H+ + all-trans-Hexaprenyl diphosphate | cytosol | 2.5.1.-, 2.5.1.33 | bin23.fa_assembly.RAST.CDS.781 and bin23.fa_assembly.RAST.CDS.781_mRNA | -